A KEGG organism pathway
Organism: Klebsiella michiganensis RC10 (Prokaryotes > Bacteria > Enterobacteria > Klebsiella)
Projected from a reference pathway through KEGG orthologs, so not all of it need apply to this organism.

Reactions:
* Methylphosphonate => alpha-D-Ribose 1-methylphosphonate 5-triphosphate. ATP + Methylphosphonate <=> alpha-D-Ribose 1-methylphosphonate 5-triphosphate + Adenine (R10185, EC 2.7.8.37). Catalysed by alpha-D-ribose 1-methylphosphonate 5-triphosphate synthase subunit PhnL: VW41_01065; alpha-D-ribose 1-methylphosphonate 5-triphosphate synthase subunit PhnI: VW41_01080; alpha-D-ribose 1-methylphosphonate 5-triphosphate synthase subunit PhnH: phnH (VW41_01085); alpha-D-ribose 1-methylphosphonate 5-triphosphate synthase subunit PhnG: VW41_01090.
* alpha-D-Ribose 1-methylphosphonate 5-triphosphate => alpha-D-Ribose 1-methylphosphonate 5-phosphate. alpha-D-Ribose 1-methylphosphonate 5-triphosphate + H2O <=> alpha-D-Ribose 1-methylphosphonate 5-phosphate + Diphosphate (R10186, EC 3.6.1.63). Catalysed by alpha-D-ribose 1-methylphosphonate 5-triphosphate diphosphatase: VW41_01060.
* alpha-D-Ribose 1-methylphosphonate 5-phosphate => Methane + alpha-D-Ribose 1,2-cyclic phosphate 5-phosphate. alpha-D-Ribose 1-methylphosphonate 5-phosphate + S-Adenosyl-L-methionine + Reduced acceptor <=> alpha-D-Ribose 1,2-cyclic phosphate 5-phosphate + Methane + L-Methionine + 5'-Deoxyadenosine + Acceptor (R10204, EC 4.7.1.1). Catalysed by alpha-D-ribose 1-methylphosphonate 5-phosphate C-P lyase: VW41_01075.
* alpha-D-Ribose 1,2-cyclic phosphate 5-phosphate => D-Ribose 1,5-bisphosphate. alpha-D-Ribose 1,2-cyclic phosphate 5-phosphate + H2O <=> D-Ribose 1,5-bisphosphate (R10205, EC 3.1.4.55). Catalysed by phosphoribosyl 1,2-cyclic phosphate phosphodiesterase: phnP (VW41_01045).
* 2-Aminoethylphosphonate => 2-Acetamidoethylphosphonate. Acetyl-CoA + 2-Aminoethylphosphonate <=> 2-Acetamidoethylphosphonate + CoA (R11479, EC 2.3.1.280). Catalysed by (aminoalkyl)phosphonate N-acetyltransferase / [protein]-L-lysine N-acetyltransferase: VW41_01050.

Name of this pathway: Phosphonate and phosphinate metabolism - Klebsiella michiganensis RC10
KEGG pathway kmi00440
Class: Metabolism > Metabolism of other amino acids
